One subsystem of 119857.297 (emmamglass/Bacterial_Pathogens_GENRE_Database), a genome-scale metabolic model of Francisella tularensis subsp. holarctica: 5 reactions and 4 genes.
The model file names no subsystems; reactions are grouped by the subsystem or pathway that their identifiers have in BiGG, VMH, KEGG or MetaCyc, so a group may be only a fragment of its pathway.
Gene identifiers with a prefix, such as tsi:TSIB_2019, appear to be sequence matches in KEGG and can belong to other species.

- Ribitol 5-phosphate + CTP <=> CDP-ribitol + PPi in the cytosol. CTP:D-ribitol-5-phosphate cytidylyltransferase (EC 2.7.7.40), encoded by tsi:TSIB_2019.
- NADP + Ribitol 5-phosphate <=> D-Ribulose5-phosphate + NADPH + H+ in the cytosol. D-Ribitol-5-phosphate:NADP+ 2-oxidoreductase (EC 1.1.1.137, 1.1.1.405), encoded by tsi:TSIB_2019.
- UTP + Glucose-1-phosphate <=> PPi + UDP-glucose in the cytosol. GALU (EC 2.7.7.9), encoded by ftu:FTT_0757.
- 2,5-Dioxopentanoate + H2O + NADP <=> NADPH + 2-Oxoglutarate + 2 H+ in the cytosol. 2,5-dioxopentanoate:NADP+ 5-oxidoreductase (EC 1.2.1.26, 1.2.1.3), encoded by ftu:FTT_0552.
- D-Altronate + NAD <=> D-Tagaturonate + NADH + H+ in the cytosol. D-Altronate:NAD+ 3-oxidoreductase (EC 1.1.1.58), encoded by sbu:SpiBuddy_3010.

Genes: tsi:TSIB_2019, ftu:FTT_0757, ftu:FTT_0552, sbu:SpiBuddy_3010

Subsystem: Pentose and glucuronate interconversions